One subsystem of 1658109.0 (lanl/friendlyNets), a genome-scale metabolic model of Candidatus Stoquefichus sp. SB1: 4 reactions and 7 genes.
The model file names no subsystems; reactions are grouped by the subsystem or pathway that their identifiers have in BiGG, VMH, KEGG or MetaCyc, so a group may be only a fragment of its pathway.

reaction | equation | compartment | EC | gene rule | PMID
S-(hydroxymethyl)glutathione synthase | Formaldehyde + GSH ⇌ S-(Hydroxymethyl)glutathione | cytosol | 4.4.1.22 | - | -
ATP:D-fructose-6-phosphate 1-phosphotransferase | D-fructose-6-phosphate + ATP → D-fructose-1,6-bisphosphate + ADP + H+ | cytosol | 2.7.1.11 | WP_050635750.1 or WP_050636898.1 or WP_050635852.1 or WP_050636296.1 | -
D-Fructose-1,6-bisphosphate 1-phosphohydrolase | H2O + D-fructose-1,6-bisphosphate → Phosphate + D-fructose-6-phosphate | cytosol | 3.1.3.11 | WP_050638109.1 or WP_050635334.1 | -
D-fructose-1,6-bisphosphate D-glyceraldehyde-3-phosphate-lyase (glycerone-phosphate-forming) | D-fructose-1,6-bisphosphate ⇌ Glycerone-phosphate + Glyceraldehyde3-phosphate | cytosol | 4.1.2.13 | WP_050637989.1 | -

Subsystem: Methane metabolism